One subsystem of AGORA 1.03 Neisseria subflava NJ9703, a genome-scale metabolic model of Neisseria subflava NJ9703: 19 reactions and 23 genes.

- Aminoacetaldehyde + H2O + NAD+ <-> Glycine + 2 H+ + NADH in the cytosol. aldehyde dehydrogenase (aminoacetaldehyde, nad[c]), encoded by g.2187.peg.1097.
- acetaldehyde + CoA + NAD+ <-> Acetyl-CoA + H+ + NADH in the cytosol. acetaldehyde dehydrogenase (acetylating) (EC 1.2.1.10), encoded by g.2187.peg.74 or g.2187.peg.982.
- Acetyl-CoA + Carboxybiotin-carboxyl-carrier protein -> Holocarboxylase (biotin covalent bound to Lys residue of apoC) + Malonyl-CoA in the cytosol. Acetyl-CoA:carbon-dioxide ligase (ADP-forming), encoded by g.2187.peg.1409 and g.2187.peg.2093.
- Acetyl-CoA + phosphate <-> Acetyl phosphate + CoA in the cytosol. phosphotransacetylase (EC 2.3.1.8), encoded by g.2187.peg.1215.
- acetate + ATP <-> Acetyl phosphate + ADP in the cytosol. acetate kinase (EC 2.7.2.1, 2.7.2.15), encoded by g.2187.peg.1449 or g.2187.peg.135.
- CO2 + NADH + Succinyl-CoA -> 2-Oxoglutarate + CoA + NAD+ in the cytosol. 2-Oxogluterate synthase, encoded by 546268.4.peg.484 or 546268.4.peg.485 or 546268.4.peg.487.
- D-Glyceraldehyde + H+ + NADH <-> Glycerol + NAD+ in the cytosol. alcohol dehydrogenase (glycerol) (EC 1.1.1.21, 1.1.1.72), encoded by g.2187.peg.1574 or g.2187.peg.74 or g.2187.peg.982 or g.2187.peg.1468.
- H2O + (S)-lactaldehyde + NAD+ -> 2 H+ + (S)-lactate + NADH in the cytosol. Lactaldehyde Dehydrogenase (EC 1.2.1.22), encoded by g.2187.peg.297.
- 2 Ferricytochrome c + (S)-lactate -> 2 Ferrocytochrome C + 2 H+ + pyruvate in the cytosol. L-Lactate dehydrogenase, irreversible, encoded by g.2187.peg.723.
- (R)-lactate + NAD+ <-> H+ + NADH + pyruvate in the cytosol. D-Lactate Dehydrogenase (EC 1.1.1.28), encoded by (g.2187.peg.2086 or g.2187.peg.2017) or (g.2187.peg.2017 or g.2187.peg.2086).
- CoA + pyruvate -> Acetyl-CoA + Formate in the cytosol. pyruvate formate lyase (EC 2.3.1.54), encoded by g.2187.peg.735 or g.2187.peg.595.
- (S)-lactate + Ubiquinone-8 -> pyruvate + Ubiquinol-8 in the cytosol. L-Lactate dehydrogenase (ubiquinone) (EC 1.1.2.3), encoded by g.2187.peg.723.
- (S)-lactate + Menaquinone 8 -> Menaquinol 8 + pyruvate in the cytosol. L-Lactate dehydrogenase (menaquinone) (EC 1.1.2.3), encoded by g.2187.peg.723.
- (S)-malate(2-) + NADP+ -> CO2 + NADPH + pyruvate in the cytosol. Malic Enzyme (NADP) (EC 1.1.1.40), encoded by g.2187.peg.119.
- CO2 + H2O + Phosphoenolpyruvate -> H+ + Oxaloacetate + phosphate in the cytosol. phosphoenolpyruvate carboxylase (EC 4.1.1.31), encoded by g.2187.peg.1737.
- 2 Ferricytochrome c + (R)-lactate -> 2 Ferrocytochrome C + 2 H+ + pyruvate in the cytosol. D-Lactate dehydrogenase irreversible, encoded by g.2187.peg.2086 or g.2187.peg.2017.
- H2O + (R)-S-lactoylglutathionate(1-) -> Reduced glutathione + H+ + (R)-lactate in the cytosol. Hydroxyacylglutathione Hydrolase (EC 3.1.2.6), encoded by g.2187.peg.831.
- Reduced glutathione + methylglyoxal -> (R)-S-lactoylglutathionate(1-) in the cytosol. Lactoylglutathione Lyase (EC 4.4.1.5), encoded by g.2187.peg.110.
- (R)-lactate + Ubiquinone-8 -> pyruvate + Ubiquinol-8 in the cytosol. D-lactate dehydrogenase, encoded by g.2187.peg.2017 or g.2187.peg.2086.

Genes: g.2187.peg.1097, g.2187.peg.74, g.2187.peg.982, g.2187.peg.1409, g.2187.peg.2093, g.2187.peg.1449, g.2187.peg.135, 546268.4.peg.484, 546268.4.peg.485, 546268.4.peg.487, g.2187.peg.1574, g.2187.peg.1468, g.2187.peg.2086, g.2187.peg.2017, g.2187.peg.831, g.2187.peg.297, g.2187.peg.110, g.2187.peg.723, g.2187.peg.119, g.2187.peg.735, g.2187.peg.595, g.2187.peg.1737, g.2187.peg.1215

Subsystem: Pyruvate metabolism